Cardiolipin Biosynthesis CL(18:1(11Z)/22:6(4Z,7Z,10Z,13Z,16Z,19Z)/22:6(4Z,7Z,10Z,13Z,16Z,19Z)/22:6(4Z,7Z,10Z,13Z,16Z,19Z)) (SMP0028890, PW029767)

Organism: Homo sapiens
Category: Metabolite Pathway / Metabolic

Description
Cardiolipin (CL) is an important component of the inner mitochondrial membrane where it constitutes about 20% of the total lipid composition. It is essential for the optimal function of numerous enzymes that are involved in mitochondrial energy metabolism. (Wikipedia) Cardiolipin biosynthesis occurs mainly in the mitochondria, but there also exists an alternative synthesis route for CDP-diacylglycerol that takes place in the endoplasmic reticulum. This second route may supplement this pathway. All membrane-localized enzymes are coloured dark green in the image. First, dihydroxyacetone phosphate (or glycerone phosphate) from glycolysis is used by the cytosolic enzyme glycerol-3-phosphate dehydrogenase [NAD(+)] to synthesize sn-glycerol 3-phosphate. Second, the mitochondrial outer membrane enzyme glycerol-3-phosphate acyltransferase esterifies an acyl-group to the sn-1 position of sn-glycerol 3-phosphate to form 1-acyl-sn-glycerol 3-phosphate (lysophosphatidic acid or LPA). Third, the enzyme 1-acyl-sn-glycerol-3-phosphate acyltransferase converts LPA into phosphatidic acid (PA or 1,2-diacyl-sn-glycerol 3-phosphate) by esterifying an acyl-group to the sn-2 position of the glycerol backbone. PA is then transferred to the inner mitochondrial membrane to continue cardiolipin synthesis. Fourth, magnesium-dependent phosphatidate cytidylyltransferase catalyzes the conversion of PA into CDP-diacylglycerol. Fifth, CDP-diacylglycerol--glycerol-3-phosphate 3-phosphatidyltransferase synthesizes phosphatidylglycerophosphate (PGP). Sixth, phosphatidylglycerophosphatase and protein-tyrosine phosphatase dephosphorylates PGP to form phosphatidylglycerol (PG). Last, cardiolipin synthase catalyzes the synthesis of cardiolipin by transferring a phosphatidyl group from a second CDP-diacylglycerol to PG. It requires a divalent metal cation cofactor.

Reactions
1. NADH + Dihydroxyacetone phosphate + Hydrogen Ion => NAD + Glycerol 3-phosphate; catalyst: Glycerol-3-phosphate dehydrogenase [NAD(+)], cytoplasmic (GPD1)
2. Glycerol 3-phosphate + cis-Vaccenoyl-CoA => Coenzyme A + LPA(18:1(11Z)/0:0); catalyst: Glycerol-3-phosphate acyltransferase 1, mitochondrial (GPAM)
3. Docosahexaenoyl-CoA + LPA(18:1(11Z)/0:0) => Coenzyme A + PA(18:1(11Z)/22:6(4Z,7Z,10Z,13Z,16Z,19Z)); catalyst: 1-acyl-sn-glycerol-3-phosphate acyltransferase epsilon (AGPAT5)
4. Cytidine triphosphate + PA(18:1(11Z)/22:6(4Z,7Z,10Z,13Z,16Z,19Z)) => CDP-DG(18:1(11Z)/22:6(4Z,7Z,10Z,13Z,16Z,19Z)) + Pyrophosphate; catalyst: Phosphatidate cytidylyltransferase 2 (CDS2); EC 2.7.7.41
5. CDP-DG(18:1(11Z)/22:6(4Z,7Z,10Z,13Z,16Z,19Z)) + Glycerol 3-phosphate => Cytidine monophosphate + PGP(18:1(11Z)/22:6(4Z,7Z,10Z,13Z,16Z,19Z)); catalyst: CDP-diacylglycerol--glycerol-3-phosphate 3-phosphatidyltransferase, mitochondrial (PGS1); EC 2.7.8.5
6. Water + PGP(18:1(11Z)/22:6(4Z,7Z,10Z,13Z,16Z,19Z)) => Phosphate + PG(18:1(11Z)/22:6(4Z,7Z,10Z,13Z,16Z,19Z)); catalyst: Phosphatidylglycerophosphatase and protein-tyrosine phosphatase 1 (PTPMT1)
7. CDP-DG(22:6(4Z,7Z,10Z,13Z,16Z,19Z)/22:6(4Z,7Z,10Z,13Z,16Z,19Z)) + PG(18:1(11Z)/22:6(4Z,7Z,10Z,13Z,16Z,19Z)) => Cytidine monophosphate + CL(18:1(11Z)/22:6(4Z,7Z,10Z,13Z,16Z,19Z)/22:6(4Z,7Z,10Z,13Z,16Z,19Z)/22:6(4Z,7Z,10Z,13Z,16Z,19Z)); catalyst: Cardiolipin synthase (CRLS1)

Linked pathways
Glycolysis via Dihydroxyacetone phosphate

Proteins
Phosphatidate cytidylyltransferase 2 (CDS2, O95674); Cardiolipin synthase (CRLS1, Q9UJA2); CDP-diacylglycerol--glycerol-3-phosphate 3-phosphatidyltransferase, mitochondrial (PGS1, Q32NB8); Glycerol-3-phosphate acyltransferase 1, mitochondrial (GPAM, Q9HCL2); Glycerol-3-phosphate dehydrogenase [NAD(+)], cytoplasmic (GPD1, P21695); Phosphatidylglycerophosphatase and protein-tyrosine phosphatase 1 (PTPMT1, Q8WUK0); 1-acyl-sn-glycerol-3-phosphate acyltransferase epsilon (AGPAT5, Q9NUQ2)

Metabolites
CDP-DG(18:1(11Z)/22:6(4Z,7Z,10Z,13Z,16Z,19Z)); CDP-DG(22:6(4Z,7Z,10Z,13Z,16Z,19Z)/22:6(4Z,7Z,10Z,13Z,16Z,19Z)); CL(18:1(11Z)/22:6(4Z,7Z,10Z,13Z,16Z,19Z)/22:6(4Z,7Z,10Z,13Z,16Z,19Z)/22:6(4Z,7Z,10Z,13Z,16Z,19Z)); Coenzyme A; Cytidine monophosphate; Cytidine triphosphate; Dihydroxyacetone phosphate; Docosahexaenoyl-CoA; Glycerol 3-phosphate; Hydrogen Ion; LPA(18:1(11Z)/0:0); NAD; NADH; PA(18:1(11Z)/22:6(4Z,7Z,10Z,13Z,16Z,19Z)); PG(18:1(11Z)/22:6(4Z,7Z,10Z,13Z,16Z,19Z)); PGP(18:1(11Z)/22:6(4Z,7Z,10Z,13Z,16Z,19Z)); Phosphate; Pyrophosphate; Water; cis-Vaccenoyl-CoA

References
PMID 16678169, PMID 21173190, PMID 22409430, PMID 18238778, PMID 16460752, PMID 24549054, PMID 7772607, PMID 14702039, PMID 17974005